Cardiolipin Biosynthesis CL(i-13:0/i-18:0/a-17:0/i-20:0)[rac] (SMP0463112)

Organism: Homo sapiens
Category: Metabolite Pathway / Metabolic

Summary:
Cardiolipin (CL) is an important component of the inner mitochondrial membrane where it constitutes about 20% of the total lipid composition. It is essential for the optimal function of numerous enzymes that are involved in mitochondrial energy metabolism (Wikipedia). Cardiolipin biosynthesis occurs mainly in the mitochondria, but there also exists an alternative synthesis route for CDP-diacylglycerol that takes place in the endoplasmic reticulum. This second route may supplement this pathway. All membrane-localized enzymes are coloured dark green in the image. First, dihydroxyacetone phosphate (or glycerone phosphate) from glycolysis is used by the cytosolic enzyme glycerol-3-phosphate dehydrogenase [NAD(+)] to synthesize sn-glycerol 3-phosphate. Second, the mitochondrial outer membrane enzyme glycerol-3-phosphate acyltransferase esterifies an acyl-group to the sn-1 position of sn-glycerol 3-phosphate to form 1-acyl-sn-glycerol 3-phosphate (lysophosphatidic acid or LPA). Third, the enzyme 1-acyl-sn-glycerol-3-phosphate acyltransferase converts LPA into phosphatidic acid (PA or 1,2-diacyl-sn-glycerol 3-phosphate) by esterifying an acyl-group to the sn-2 position of the glycerol backbone. PA is then transferred to the inner mitochondrial membrane to continue cardiolipin synthesis. Fourth, magnesium-dependent phosphatidate cytidylyltransferase catalyzes the conversion of PA into CDP-diacylglycerol. Fifth, CDP-diacylglycerol--glycerol-3-phosphate 3-phosphatidyltransferase synthesizes phosphatidylglycerophosphate (PGP). Sixth, phosphatidylglycerophosphatase and protein-tyrosine phosphatase dephosphorylates PGP to form phosphatidylglycerol (PG). Last, cardiolipin synthase catalyzes the synthesis of cardiolipin by transferring a phosphatidyl group from a second CDP-diacylglycerol to PG. It requires a divalent metal cation cofactor.

References:
PMID 16678169, PMID 21173190, PMID 22409430, PMID 16460752, PMID 24549054, PMID 7772607, PMID 14702039, PMID 17974005